Pathway: 2-Oxocarboxylic acid metabolism - Pseudoalteromonas sp. R3
KEGG pathway psrr01210
Organism: Pseudoalteromonas sp. R3 (Prokaryotes > Bacteria > other Gammaproteobacteria > Pseudoalteromonas)
Derived from the reference map by orthology, which does not show that the pathway is active here.
Class: Pathway map

2-Oxocarboxylic acids, also called 2-oxo acids and alpha-keto acids, are the most elementary set of metabolites that includes pyruvate (2-oxopropanoate), 2-oxobutanoate, oxaloacetate (2-oxosuccinate) and 2-oxoglutarate. This diagram illustrates the architecture of chain extension and modification reaction modules for 2-oxocarboxylic acids. The chain extension module RM001 is a tricarboxylic pathway where acetyl-CoA derived carbon is used to extend the chain length by one. The chain modification modules RM002 (including RM032) and RM033, together with a reductive amination step (RC00006 or RC00036), generate basic and branched-chain amino acids, respectively. The modification module RM030 is used in the biosynthesis of glucosinolates, a class of plant secondary metabolites, for conversion to oxime followed by addition of thio-glucose moiety. Furthermore, the chain extension from 2-oxoadipate to 2-oxosuberate is followed by coenzyme B biosynthesis in methonogenic archaea.

Valine/isoleucine biosynthesis, pyruvate => valine / 2-oxobutanoate => isoleucine (module M00019, complete in this genome)
(1) Pyruvate => (S)-2-Acetolactate. (S)-2-Acetolactate + CO2 <=> 2 Pyruvate (R00226, EC 2.2.1.6). Catalysed by acetolactate synthase I/II/III large subunit: ELR70_01680, ELR70_23175; acetolactate synthase I/III small subunit: ilvN (ELR70_01675); acetolactate synthase II small subunit: ilvM (ELR70_23170).
(2) (S)-2-Acetolactate <=> 3-Hydroxy-3-methyl-2-oxobutanoic acid (R05071, EC 1.1.1.86). Catalysed by ketol-acid reductoisomerase: ELR70_11655.
(3) 3-Hydroxy-3-methyl-2-oxobutanoic acid => (R)-2,3-Dihydroxy-3-methylbutanoate. (R)-2,3-Dihydroxy-3-methylbutanoate + NADP+ <=> 3-Hydroxy-3-methyl-2-oxobutanoic acid + NADPH + H+ (R04440, EC 1.1.1.86). Catalysed by ketol-acid reductoisomerase: ELR70_11655.
  Alternative to steps 2-3: (S)-2-Acetolactate => (R)-2,3-Dihydroxy-3-methylbutanoate. (R)-2,3-Dihydroxy-3-methylbutanoate + NADP+ <=> (S)-2-Acetolactate + NADPH + H+ (R04439, EC 1.1.1.86). Catalysed by ketol-acid reductoisomerase: ELR70_11655.
(4) (R)-2,3-Dihydroxy-3-methylbutanoate => 3-Methyl-2-oxobutanoic acid. (R)-2,3-Dihydroxy-3-methylbutanoate <=> 3-Methyl-2-oxobutanoic acid + H2O (R04441, EC 4.2.1.9). Catalysed by dihydroxy-acid dehydratase: ELR70_23160.
(5) 3-Methyl-2-oxobutanoic acid <=> L-Valine. L-Valine + 2-Oxoglutarate <=> 3-Methyl-2-oxobutanoic acid + L-Glutamate (R01214, EC 2.6.1.42). Catalysed by branched-chain amino acid aminotransferase: ilvE (ELR70_09945), ELR70_23165.
(6) New starting compound: 2-Oxobutanoate => (S)-2-Aceto-2-hydroxybutanoate. Pyruvate + 2-Oxobutanoate <=> (S)-2-Aceto-2-hydroxybutanoate + CO2 (R08648, EC 2.2.1.6). Catalysed by acetolactate synthase I/II/III large subunit: ELR70_01680, ELR70_23175; acetolactate synthase I/III small subunit: ilvN; acetolactate synthase II small subunit: ilvM.
(7) (S)-2-Aceto-2-hydroxybutanoate <=> (R)-3-Hydroxy-3-methyl-2-oxopentanoate (R05069, EC 1.1.1.86). Catalysed by ketol-acid reductoisomerase: ELR70_11655.
(8) (R)-3-Hydroxy-3-methyl-2-oxopentanoate => (R)-2,3-Dihydroxy-3-methylpentanoate. (R)-2,3-Dihydroxy-3-methylpentanoate + NADP+ <=> (R)-3-Hydroxy-3-methyl-2-oxopentanoate + NADPH + H+ (R05068, EC 1.1.1.86). Catalysed by ketol-acid reductoisomerase: ELR70_11655.
(9) (R)-2,3-Dihydroxy-3-methylpentanoate => (S)-3-Methyl-2-oxopentanoic acid. (R)-2,3-Dihydroxy-3-methylpentanoate <=> (S)-3-Methyl-2-oxopentanoic acid + H2O (R05070, EC 4.2.1.9). Catalysed by dihydroxy-acid dehydratase: ELR70_23160.
(10) (S)-3-Methyl-2-oxopentanoic acid <=> L-Isoleucine. L-Isoleucine + 2-Oxoglutarate <=> (S)-3-Methyl-2-oxopentanoic acid + L-Glutamate (R02199, EC 2.6.1.42). Catalysed by branched-chain amino acid aminotransferase: ilvE, ELR70_23165.

Citrate cycle, first carbon oxidation, oxaloacetate => 2-oxoglutarate (module M00010, complete in this genome)
(1) Oxaloacetate + Acetyl-CoA => Citrate. Citrate + CoA <=> Acetyl-CoA + H2O + Oxaloacetate (R00351, EC 2.3.3.1, 2.3.3.5). Catalysed by citrate synthase: ELR70_16210; 2-methylcitrate synthase: ELR70_04030.
(2) Citrate => Isocitrate. Citrate <=> cis-Aconitate + H2O (R01325, EC 4.2.1.3). Catalysed by aconitate hydratase 2 / 2-methylisocitrate dehydratase: acnB (ELR70_05595), ELR70_15595. Then: Isocitrate <=> cis-Aconitate + H2O (R01900, EC 4.2.1.3). Catalysed by aconitate hydratase 2 / 2-methylisocitrate dehydratase: acnB, ELR70_15595. Alternatively: Citrate <=> Isocitrate (R01324, EC 4.2.1.3). Catalysed by aconitate hydratase 2 / 2-methylisocitrate dehydratase: acnB, ELR70_15595.
(3) Isocitrate => 2-Oxoglutarate. Isocitrate + NADP+ <=> Oxalosuccinate + NADPH + H+ (R01899, EC 1.1.1.42). Catalysed by isocitrate dehydrogenase: ELR70_12925. Then: Oxalosuccinate <=> 2-Oxoglutarate + CO2 (R00268, EC 1.1.1.42). Catalysed by isocitrate dehydrogenase: ELR70_12925. Alternatively: Isocitrate + NADP+ <=> 2-Oxoglutarate + CO2 + NADPH + H+ (R00267, EC 1.1.1.42). Catalysed by isocitrate dehydrogenase: ELR70_12925. Alternatively: Isocitrate + NAD+ <=> 2-Oxoglutarate + CO2 + NADH + H+ (R00709, EC 1.1.1.41). Catalysed by isocitrate dehydrogenase (NAD+): ELR70_01690.

Ornithine biosynthesis, glutamate => ornithine (module M00028, complete in this genome)
(1) L-Glutamate => N-Acetyl-L-glutamate. Acetyl-CoA + L-Glutamate <=> CoA + N-Acetyl-L-glutamate (R00259, EC 2.3.1.1). Catalysed by argininosuccinate lyase / amino-acid N-acetyltransferase: ELR70_07310.
(2) N-Acetyl-L-glutamate => N-Acetyl-L-glutamate 5-phosphate. ATP + N-Acetyl-L-glutamate <=> ADP + N-Acetyl-L-glutamate 5-phosphate (R02649, EC 2.7.2.8). Catalysed by acetylglutamate kinase: argB (ELR70_07295).
(3) N-Acetyl-L-glutamate 5-phosphate => N-Acetyl-L-glutamate 5-semialdehyde. N-Acetyl-L-glutamate 5-semialdehyde + Orthophosphate + NADP+ <=> N-Acetyl-L-glutamate 5-phosphate + NADPH + H+ (R03443, EC 1.2.1.38). Catalysed by N-acetyl-gamma-glutamyl-phosphate reductase: ELR70_07290.
(4) N-Acetyl-L-glutamate 5-semialdehyde => N-Acetylornithine. N-Acetylornithine + 2-Oxoglutarate <=> N-Acetyl-L-glutamate 5-semialdehyde + L-Glutamate (R02283, EC 2.6.1.11). Catalysed by acetylornithine/N-succinyldiaminopimelate aminotransferase: ELR70_01565, ELR70_06015.
(5) N-Acetylornithine => L-Ornithine. N-Acetylornithine + H2O <=> Acetate + L-Ornithine (R00669, EC 3.5.1.16). Catalysed by acetylornithine deacetylase: ELR70_07285.

Leucine biosynthesis, 2-oxoisovalerate => 2-oxoisocaproate (module M00432, complete in this genome)
(1) 3-Methyl-2-oxobutanoic acid + Acetyl-CoA => alpha-Isopropylmalate. alpha-Isopropylmalate + CoA <=> Acetyl-CoA + 3-Methyl-2-oxobutanoic acid + H2O (R01213, EC 2.3.3.13). Catalysed by 2-isopropylmalate synthase: ELR70_23495.
(2) alpha-Isopropylmalate => (2R,3S)-3-Isopropylmalate. alpha-Isopropylmalate <=> 2-Isopropylmaleate + H2O (R03968, EC 4.2.1.33). Catalysed by 3-isopropylmalate/(R)-2-methylmalate dehydratase large subunit: leuC (ELR70_23485); 3-isopropylmalate/(R)-2-methylmalate dehydratase small subunit: leuD (ELR70_23480). Then: (2R,3S)-3-Isopropylmalate <=> 2-Isopropylmaleate + H2O (R04001, EC 4.2.1.33). Catalysed by 3-isopropylmalate/(R)-2-methylmalate dehydratase large subunit: leuC; 3-isopropylmalate/(R)-2-methylmalate dehydratase small subunit: leuD.
(3) (2R,3S)-3-Isopropylmalate => 4-Methyl-2-oxopentanoate. (2R,3S)-3-Isopropylmalate + NAD+ <=> (2S)-2-Isopropyl-3-oxosuccinate + NADH + H+ (R04426, EC 1.1.1.85). Catalysed by 3-isopropylmalate dehydrogenase: leuB (ELR70_23490). Then: 4-Methyl-2-oxopentanoate + CO2 <=> (2S)-2-Isopropyl-3-oxosuccinate (R01652). Non-enzymatic.

Isoleucine biosynthesis, pyruvate => 2-oxobutanoate (module M00535, partly present)
(1) Pyruvate => (R)-2-Methylmalate. Reaction R07399. No gene is listed for this step.
(2) (R)-2-Methylmalate => 2-Methylmaleate. (R)-2-Methylmalate <=> 2-Methylmaleate + H2O (R03896, EC 4.2.1.35). Catalysed by 3-isopropylmalate/(R)-2-methylmalate dehydratase large subunit: leuC; 3-isopropylmalate/(R)-2-methylmalate dehydratase small subunit: leuD.
(3) 2-Methylmaleate => D-erythro-3-Methylmalate. 2-Methylmaleate + H2O <=> D-erythro-3-Methylmalate (R03898, EC 4.2.1.35). Catalysed by 3-isopropylmalate/(R)-2-methylmalate dehydratase large subunit: leuC; 3-isopropylmalate/(R)-2-methylmalate dehydratase small subunit: leuD.
(4) D-erythro-3-Methylmalate => 2-Oxobutanoate. 2-Oxobutanoate + CO2 + NADH + H+ <=> D-erythro-3-Methylmalate + NAD+ (R00994, EC 1.1.1.85). Catalysed by 3-isopropylmalate dehydrogenase: leuB.

Further reactions
  LysW-gamma-L-alpha-aminoadipate 6-semialdehyde => LysW-gamma-L-lysine. LysW-gamma-L-alpha-aminoadipate 6-semialdehyde + L-Glutamate <=> LysW-gamma-L-lysine + 2-Oxoglutarate (R09778, EC 2.6.1.118). Catalysed by [amino-group carrier protein]-gamma-(L-lysyl/L-ornithyl)-L-glutamate aminotransferase: ELR70_22770.
  LysW-L-glutamate 5-semialdehyde => LysW-L-ornithine. LysW-L-glutamate 5-semialdehyde + L-Glutamate <=> LysW-L-ornithine + 2-Oxoglutarate (R10932, EC 2.6.1.-). Catalysed by [amino-group carrier protein]-gamma-(L-lysyl/L-ornithyl)-L-glutamate aminotransferase: ELR70_22770.
  L-Aspartate => 4-Phospho-L-aspartate. ATP + L-Aspartate <=> ADP + 4-Phospho-L-aspartate (R00480, EC 2.7.2.4). Catalysed by aspartate kinase: lysC (ELR70_16450).
  4-Phospho-L-aspartate => L-Aspartate 4-semialdehyde. L-Aspartate 4-semialdehyde + Orthophosphate + NADP+ <=> 4-Phospho-L-aspartate + NADPH + H+ (R02291, EC 1.2.1.11). Catalysed by aspartate-semialdehyde dehydrogenase: asd (ELR70_02060), ELR70_10275.
  2-Oxoglutarate <=> L-Glutamate. L-Alanine + 2-Oxoglutarate <=> Pyruvate + L-Glutamate (R00258, EC 2.6.1.2). Catalysed by alanine-synthesizing transaminase: ELR70_16545.
  Links 2-Oxoglutarate + L-Phenylalanine and L-Glutamate + Phenylpyruvate. L-Phenylalanine + 2-Oxoglutarate <=> Phenylpyruvate + L-Glutamate (R00694, EC 2.6.1.1). Catalysed by aspartate aminotransferase: ELR70_11380.
  Links 2-Oxoglutarate + L-Tyrosine and L-Glutamate + 3-(4-Hydroxyphenyl)pyruvate. L-Tyrosine + 2-Oxoglutarate <=> 3-(4-Hydroxyphenyl)pyruvate + L-Glutamate (R00734, EC 2.6.1.1). Catalysed by aspartate aminotransferase: ELR70_11380.
  2-Oxoglutarate => Succinyl-CoA. 2-Oxoglutarate + CoA + NAD+ <=> Succinyl-CoA + CO2 + NADH + H+ (R08549, EC 1.2.1.105). Catalysed by 2-oxoglutarate dehydrogenase E1 component: sucA (ELR70_16185); dihydrolipoyl dehydrogenase: ELR70_02550, lpdA (ELR70_21040); 2-oxoglutarate dehydrogenase E2 component (dihydrolipoamide succinyltransferase): odhB (ELR70_16180).
  2-Oxoadipate => Glutaryl-CoA. 2-Oxoadipate + CoA + NAD+ <=> Glutaryl-CoA + CO2 + NADH + H+ (R01933, EC 1.2.1.-). Catalysed by dihydrolipoyl dehydrogenase: ELR70_02550, lpdA; 2-oxoglutarate dehydrogenase E2 component (dihydrolipoamide succinyltransferase): odhB.
  Pyruvate => Acetyl-CoA. Pyruvate + CoA + NAD+ <=> Acetyl-CoA + CO2 + NADH + H+ (R00209, EC 1.2.1.104). Catalysed by pyruvate dehydrogenase E1 component: aceE (ELR70_21050); dihydrolipoyl dehydrogenase: ELR70_02550, lpdA; pyruvate dehydrogenase E2 component (dihydrolipoyllysine-residue acetyltransferase): ELR70_21045.
  3-Methyl-2-oxobutanoic acid => 2-Methylpropanoyl-CoA. 3-Methyl-2-oxobutanoic acid + CoA + NAD+ <=> 2-Methylpropanoyl-CoA + CO2 + NADH + H+ (R01210, EC 1.2.1.25). Catalysed by 2-oxoisovalerate dehydrogenase E1 component subunit alpha: ELR70_14285; 2-oxoisovalerate dehydrogenase E1 component subunit beta: ELR70_14290; dihydrolipoyl dehydrogenase: ELR70_02550, lpdA; 2-oxoisovalerate dehydrogenase E2 component (dihydrolipoyl transacylase): ELR70_14295.
  2-Oxobutanoate <=> (S)-2-Aminobutanoate. (S)-2-Aminobutanoate + 2-Oxoglutarate <=> 2-Oxobutanoate + L-Glutamate (R10991, EC 2.6.1.42). Catalysed by branched-chain amino acid aminotransferase: ilvE, ELR70_23165.
  (S)-3-Methyl-2-oxopentanoic acid => (S)-2-Methylbutanoyl-CoA. (S)-3-Methyl-2-oxopentanoic acid + CoA + NAD+ <=> (S)-2-Methylbutanoyl-CoA + CO2 + NADH + H+ (R03171, EC 1.2.1.25). Catalysed by 2-oxoisovalerate dehydrogenase E1 component subunit alpha: ELR70_14285; 2-oxoisovalerate dehydrogenase E1 component subunit beta: ELR70_14290; dihydrolipoyl dehydrogenase: ELR70_02550, lpdA; 2-oxoisovalerate dehydrogenase E2 component (dihydrolipoyl transacylase): ELR70_14295.
  Oxaloacetate <=> L-Aspartate. L-Aspartate + 2-Oxoglutarate <=> Oxaloacetate + L-Glutamate (R00355, EC 2.6.1.1). Catalysed by aspartate aminotransferase: ELR70_11380.
  alpha-Isopropylmalate => (2R,3S)-3-Isopropylmalate. (2R,3S)-3-Isopropylmalate <=> alpha-Isopropylmalate (R10170, EC 4.2.1.33). Catalysed by 3-isopropylmalate/(R)-2-methylmalate dehydratase large subunit: leuC; 3-isopropylmalate/(R)-2-methylmalate dehydratase small subunit: leuD.
  (2R,3S)-3-Isopropylmalate => 4-Methyl-2-oxopentanoate. (2R,3S)-3-Isopropylmalate + NAD+ <=> 4-Methyl-2-oxopentanoate + CO2 + NADH + H+ (R10052, EC 1.1.1.85). Catalysed by 3-isopropylmalate dehydrogenase: leuB.
  4-Methyl-2-oxopentanoate <=> L-Leucine. L-Leucine + 2-Oxoglutarate <=> 4-Methyl-2-oxopentanoate + L-Glutamate (R01090, EC 2.6.1.42). Catalysed by branched-chain amino acid aminotransferase: ilvE, ELR70_23165.
  4-Methyl-2-oxopentanoate => 3-Methylbutanoyl-CoA. 4-Methyl-2-oxopentanoate + CoA + NAD+ <=> 3-Methylbutanoyl-CoA + CO2 + NADH + H+ (R01651, EC 1.2.1.25). Catalysed by 2-oxoisovalerate dehydrogenase E1 component subunit alpha: ELR70_14285; 2-oxoisovalerate dehydrogenase E1 component subunit beta: ELR70_14290; dihydrolipoyl dehydrogenase: ELR70_02550, lpdA; 2-oxoisovalerate dehydrogenase E2 component (dihydrolipoyl transacylase): ELR70_14295.
  2-(2'-Methylthio)ethylmalic acid <=> 3-(2'-Methylthio)ethylmalic acid (R08620, EC 4.2.1.170). Catalysed by 3-isopropylmalate/(R)-2-methylmalate dehydratase large subunit: leuC.
  Links 2-Oxo-5-methylthiopentanoic acid and Homomethionine. 2-Oxo-5-methylthiopentanoic acid + L-Amino acid <=> Homomethionine + 2-Oxo acid (R08622, EC 2.6.1.-). Catalysed by branched-chain amino acid aminotransferase: ilvE, ELR70_23165.
  2-(3'-Methylthio)propylmalic acid <=> 3-(3'-Methylthio)propylmalic acid (R08624, EC 4.2.1.170). Catalysed by 3-isopropylmalate/(R)-2-methylmalate dehydratase large subunit: leuC.
  Links 2-Oxo-6-methylthiohexanoic acid and Dihomomethionine. 2-Oxo-6-methylthiohexanoic acid + L-Amino acid <=> Dihomomethionine + 2-Oxo acid (R08626, EC 2.6.1.-). Catalysed by branched-chain amino acid aminotransferase: ilvE, ELR70_23165.
  2-(4'-Methylthio)butylmalic acid <=> 3-(4'-Methylthio)butylmalic acid (R08628, EC 4.2.1.170). Catalysed by 3-isopropylmalate/(R)-2-methylmalate dehydratase large subunit: leuC.
  2-(5'-Methylthio)pentylmalic acid <=> 3-(5'-Methylthio)pentylmalic acid (R08634, EC 4.2.1.170). Catalysed by 3-isopropylmalate/(R)-2-methylmalate dehydratase large subunit: leuC.
  2-(6'-Methylthio)hexylmalic acid <=> 3-(6'-Methylthio)hexylmalic acid (R08641, EC 4.2.1.170). Catalysed by 3-isopropylmalate/(R)-2-methylmalate dehydratase large subunit: leuC.
  2-(7'-Methylthio)heptylmalic acid <=> 3-(7'-Methylthio)heptylmalic acid (R08645, EC 4.2.1.170). Catalysed by 3-isopropylmalate/(R)-2-methylmalate dehydratase large subunit: leuC.

Modules complete in this genome
  Valine/isoleucine biosynthesis, pyruvate => valine / 2-oxobutanoate => isoleucine (M00019)
  Ornithine biosynthesis, glutamate => ornithine (M00028)
  Citrate cycle, first carbon oxidation, oxaloacetate => 2-oxoglutarate (M00010)
  Citrate cycle, second carbon oxidation, 2-oxoglutarate => oxaloacetate (M00011)
  Leucine biosynthesis, 2-oxoisovalerate => 2-oxoisocaproate (M00432)
  Pyruvate oxidation, pyruvate => acetyl-CoA (M00307)
